KBase model GCF_001050475.1: Amino sugar and nucleotide sugar metabolism
Organism: Companilactobacillus ginsenosidimutans
10 reactions and 10 genes.
The model file names no subsystems; reactions are grouped by the subsystem or pathway that their identifiers have in BiGG, VMH, KEGG or MetaCyc, so a group may be only a fragment of its pathway.

- H2O + N-Acetyl-D-glucosamine 6-phosphate <=> Acetate + D-Glucosamine phosphate in the cytosol. N-Acetyl-D-glucosamine-6-phosphate amidohydrolase (EC 3.5.1.25), encoded by ABM34_RS11030.
- H2O + D-Glucosamine phosphate => NH3 + D-fructose-6-phosphate in the cytosol. D-glucosamine-6-phosphate aminohydrolase (ketol isomerizing) (EC 3.5.99.6), encoded by ABM34_RS12485.
- D-Glucosamine1-phosphate <=> D-Glucosamine phosphate in the cytosol. D-Glucosamine 1-phosphate 1,6-phosphomutase (EC 5.4.2.10), encoded by ABM34_RS12190 and ABM34_RS12415.
- NADP + UDP-MurNAc <=> NADPH + H+ + UDP-N-acetylglucosamine enolpyruvate in the cytosol. UDP-N-acetylmuramate:NADP+ oxidoreductase (EC 1.1.1.158, 1.3.1.98), encoded by ABM34_RS12395.
- UDP-N-acetylglucosamine + Phosphoenolpyruvate <=> Phosphate + UDP-N-acetylglucosamine enolpyruvate in the cytosol. Phosphoenolpyruvate:UDP-N-acetyl-D-glucosamine 1-carboxyvinyl-transferase (EC 2.5.1.7), encoded by ABM34_RS05650 and ABM34_RS01670.
- Acetyl-CoA + D-Glucosamine1-phosphate => CoA + H+ + N-Acetyl-D-glucosamine1-phosphate in the cytosol. Acetyl-CoA:D-glucosamine-1-phosphate N-acetyltransferase (EC 2.3.1.157), encoded by ABM34_RS05705.
- UTP + N-Acetyl-D-glucosamine1-phosphate <=> PPi + UDP-N-acetylglucosamine in the cytosol. UTP:N-acetyl-alpha-D-glucosamine-1-phosphate uridylyltransferase (EC 2.7.7.23), encoded by ABM34_RS05705.
- H2O + UDP-N-acetylglucosamine => UDP + N-Acetyl-D-mannosamine in the cytosol. UDP-N-acetyl-D-glucosamine 2-epimerase (EC 3.2.1.183, 5.1.3.14), encoded by ABM34_RS11605.
- UDP-N-acetylglucosamine <=> UDP-N-acetyl-D-galactosamine in the cytosol. UDP-N-acetyl-D-glucosamine 4-epimerase (EC 5.1.3.2, 5.1.3.7), encoded by ABM34_RS05905.
- UDP-N-acetylglucosamine <=> UDP-N-acetyl-D-mannosamine in the cytosol. UDP-N-acetyl-D-glucosamine 2-epimerase (EC 5.1.3.14), encoded by ABM34_RS11605.